Nucleotide salvage pathway in Escherichia coli KTE78
Subsystem of AGORA2 Escherichia coli KTE78, a genome-scale metabolic model of Escherichia coli KTE78, version 2.01. It holds 4 reactions and 6 genes.

1. Adenine Phosphoribosyltransferase, EC 2.4.2.7, 2.4.2.8
   Adenine + 5-Phospho-alpha-D-ribose 1-diphosphate => AMP + Diphosphate  (cytosol)
   Genes: WP_000127356.1 or A1US_RS17635
   Rhea 16612; KEGG R00190; MetaNetX MNXR95482

2. Guanine Phosphoribosyltransferase, EC 2.4.2.22, 2.4.2.7, 2.4.2.8
   Guanine + 5-Phospho-alpha-D-ribose 1-diphosphate => GMP + Diphosphate  (cytosol)
   Genes: A1US_RS19425 or A1US_RS18595
   Rhea 25427; KEGG R01229; MetaNetX MNXR100409

3. Hypoxanthine Phosphoribosyltransferase (Hypoxanthine), EC 2.4.2.8
   Hypoxanthine + 5-Phospho-alpha-D-ribose 1-diphosphate => IMP + Diphosphate  (cytosol)
   Genes: A1US_RS19425
   Rhea 17976; KEGG R01132; MetaNetX MNXR100752

4. uracil phosphoribosyltransferase, EC 2.4.2.9
   5-Phospho-alpha-D-ribose 1-diphosphate + uracil => Diphosphate + UMP  (cytosol)
   Genes: unknown gene and (A1US_RS07850 or WP_001295473.1)
   KEGG R00966; MetaNetX MNXR105142